A KEGG organism pathway
Organism: Mesorhizobium sp. AR10 (Prokaryotes > Bacteria > Alphaproteobacteria > Mesorhizobium)
Derived from the reference map by orthology, which does not show that the pathway is active here.
Only part of this genome's gene assignments is listed here.

[Reactions]
- L-Tyrosine => L-Tyrosyl-tRNA(Tyr). ATP + L-Tyrosine + tRNA(Tyr) <=> AMP + Diphosphate + L-Tyrosyl-tRNA(Tyr) (R02918, EC 6.1.1.1). Catalysed by tyrosyl-tRNA synthetase: tyrS (LHFGNBLO_004270).
- L-Alanine => L-Alanyl-tRNA. ATP + L-Alanine + tRNA(Ala) <=> AMP + Diphosphate + L-Alanyl-tRNA (R03038, EC 6.1.1.7). Catalysed by alanyl-tRNA synthetase: alaS (LHFGNBLO_004250).
- L-Arginine => L-Arginyl-tRNA(Arg). ATP + L-Arginine + tRNA(Arg) <=> AMP + Diphosphate + L-Arginyl-tRNA(Arg) (R03646, EC 6.1.1.19). Catalysed by arginyl-tRNA synthetase: argS (LHFGNBLO_003502).
- L-Asparaginyl-tRNA(Asn) => L-Aspartyl-tRNA(Asn). L-Asparaginyl-tRNA(Asn) + L-Glutamate + Orthophosphate + ADP <=> L-Aspartyl-tRNA(Asn) + L-Glutamine + ATP + H2O (R04212, EC 6.3.5.6). Catalysed by aspartyl-tRNA(Asn)/glutamyl-tRNA(Gln) amidotransferase subunit A: LHFGNBLO_001878, LHFGNBLO_005087; aspartyl-tRNA(Asn)/glutamyl-tRNA(Gln) amidotransferase subunit B: gatB (LHFGNBLO_003750); aspartyl-tRNA(Asn)/glutamyl-tRNA(Gln) amidotransferase subunit C: gatC (LHFGNBLO_004077).
- L-Cysteine => L-Cysteinyl-tRNA(Cys). ATP + L-Cysteine + tRNA(Cys) <=> AMP + Diphosphate + L-Cysteinyl-tRNA(Cys) (R03650, EC 6.1.1.16). Catalysed by cysteinyl-tRNA synthetase: cysS (LHFGNBLO_005180).
- Glutaminyl-tRNA => L-Glutamyl-tRNA(Gln). Glutaminyl-tRNA + L-Glutamate + Orthophosphate + ADP <=> L-Glutamyl-tRNA(Gln) + L-Glutamine + ATP + H2O (R03905, EC 6.3.5.7). Catalysed by aspartyl-tRNA(Asn)/glutamyl-tRNA(Gln) amidotransferase subunit A: LHFGNBLO_001878, LHFGNBLO_005087; aspartyl-tRNA(Asn)/glutamyl-tRNA(Gln) amidotransferase subunit B: gatB; aspartyl-tRNA(Asn)/glutamyl-tRNA(Gln) amidotransferase subunit C: gatC.
- Glycine => Glycyl-tRNA(Gly). ATP + Glycine + tRNA(Gly) <=> AMP + Diphosphate + Glycyl-tRNA(Gly) (R03654, EC 6.1.1.14). Catalysed by glycyl-tRNA synthetase beta chain: glyS (LHFGNBLO_005455).
- L-Histidine => L-Histidyl-tRNA(His). ATP + L-Histidine + tRNA(His) <=> AMP + Diphosphate + L-Histidyl-tRNA(His) (R03655, EC 6.1.1.21). Catalysed by histidyl-tRNA synthetase: hisS (LHFGNBLO_005775).
- L-Isoleucine => L-Isoleucyl-tRNA(Ile). ATP + L-Isoleucine + tRNA(Ile) <=> AMP + Diphosphate + L-Isoleucyl-tRNA(Ile) (R03656, EC 6.1.1.5). Catalysed by isoleucyl-tRNA synthetase: ileS (LHFGNBLO_004569).
- L-Leucine => L-Leucyl-tRNA. ATP + L-Leucine + tRNA(Leu) <=> AMP + Diphosphate + L-Leucyl-tRNA (R03657, EC 6.1.1.4). Catalysed by leucyl-tRNA synthetase: leuS (LHFGNBLO_001307).
- L-Methionine => L-Methionyl-tRNA. ATP + L-Methionine + tRNA(Met) <=> AMP + Diphosphate + L-Methionyl-tRNA (R03659, EC 6.1.1.10). Catalysed by methionyl-tRNA synthetase: metG (LHFGNBLO_003943).
- L-Methionyl-tRNA + 10-Formyltetrahydrofolate <=> Tetrahydrofolate + N-Formylmethionyl-tRNA (R03940, EC 2.1.2.9). Catalysed by methionyl-tRNA formyltransferase: fmt (LHFGNBLO_000887).
- L-Phenylalanine => L-Phenylalanyl-tRNA(Phe). ATP + L-Phenylalanine + tRNA(Phe) <=> AMP + Diphosphate + L-Phenylalanyl-tRNA(Phe) (R03660, EC 6.1.1.20). Catalysed by phenylalanyl-tRNA synthetase alpha chain: pheS (LHFGNBLO_000832); phenylalanyl-tRNA synthetase beta chain: pheT (LHFGNBLO_000834).
- L-Serine => L-Seryl-tRNA(Ser). ATP + L-Serine + tRNA(Ser) <=> AMP + Diphosphate + L-Seryl-tRNA(Ser) (R03662, EC 6.1.1.11). Catalysed by seryl-tRNA synthetase: serS (LHFGNBLO_003510).
- L-Threonine => L-Threonyl-tRNA(Thr). ATP + L-Threonine + tRNA(Thr) <=> AMP + Diphosphate + L-Threonyl-tRNA(Thr) (R03663, EC 6.1.1.3). Catalysed by threonyl-tRNA synthetase: thrS (LHFGNBLO_003625), thrS (LHFGNBLO_003691).
- L-Tryptophan => L-Tryptophanyl-tRNA(Trp). ATP + L-Tryptophan + tRNA(Trp) <=> AMP + Diphosphate + L-Tryptophanyl-tRNA(Trp) (R03664, EC 6.1.1.2). Catalysed by tryptophanyl-tRNA synthetase: trpS (LHFGNBLO_000446).
- L-Aspartate => L-Aspartyl-tRNA(Asp). tRNA(Asp) + L-Aspartate + ATP <=> L-Aspartyl-tRNA(Asp) + Diphosphate + AMP (R05577, EC 6.1.1.12). Catalysed by aspartyl-tRNA synthetase: aspS (LHFGNBLO_004391).
- L-Glutamate => L-Glutamyl-tRNA(Glu). tRNA(Glu) + L-Glutamate + ATP <=> L-Glutamyl-tRNA(Glu) + Diphosphate + AMP (R05578, EC 6.1.1.17). Catalysed by glutamyl-tRNA synthetase: gltX (LHFGNBLO_004037), gltX (LHFGNBLO_004180).
- L-Serine => L-Seryl-tRNA(Sec). ATP + L-Serine + tRNA(Sec) <=> AMP + Diphosphate + L-Seryl-tRNA(Sec) (R08218, EC 6.1.1.11). Catalysed by seryl-tRNA synthetase: serS.

[Other genes on the map]
- LHFGNBLO_000002: tRNA-Phe [K14231]
- LHFGNBLO_005026: tRNA-Pro [K14232]

The pathway described above: Aminoacyl-tRNA biosynthesis - Mesorhizobium sp. AR10
KEGG pathway mesu00970
Class: Genetic Information Processing > Translation
